GALACTOSE METABOLISM in an organism or community that the file does not name
Subsystem of reduced_model_S5 (LewisLabUCSD/iCHO3K), a genome-scale metabolic model of an organism or community that the file does not name. It holds 14 reactions and 21 genes.

- h2o + lactose <-> d-glucose + d-galactose in the cytosol. GapFill-R01100, encoded by Lct.
- atp c10h12n5o13p3 + d-galactose -> H+ + adp c10h12n5o10p2 + alpha-d-galactose 1-phosphate in the cytosol. galactokinase, encoded by Galk1 or Galk2.
- H+ + Uridine 5'-triphosphate + alpha-d-galactose 1-phosphate <-> diphosphate + udpgalactose in the cytosol. BiGGRxn35 (EC 2.7.7.10, 2.7.7.64), encoded by Galt.
- udpglucose <-> udpgalactose in the cytosol. UDPglucose 4-epimerase (EC 5.1.3.2), encoded by Gale or LOC100759306.
- udpglucose + alpha-d-galactose 1-phosphate <-> d-glucose 1-phosphate + udpgalactose in the cytosol. UDPglucose--hexose-1-phosphate uridylyltransferase (EC 2.7.7.12), encoded by Galt.
- H+ + Uridine 5'-triphosphate + d-glucose 1-phosphate <-> diphosphate + udpglucose in the cytosol. UTP-glucose-1-phosphate uridylyltransferase, encoded by Ugp2.
- H+ + NADPH + d-galactose <-> NADP+ + galactitol in the cytosol. D-Galactose:NADP+ 1-oxidoreductase (EC 1.1.1.21), encoded by Akr1b1 or Akr1b8 or Akr1a1.
- atp c10h12n5o13p3 + d-tagatose -> H+ + adp c10h12n5o10p2 + d-tagatofuranose 6-phosphate(2-) in the cytosol. Ketohexokinase, encoded by Khk.
- d-tagatofuranose 6-phosphate(2-) <-> dihydroxyacetone phosphate + d-glyceraldehyde in the cytosol. Fructose-Bisphosphate Aldolase, encoded by Aldoc or Aldob or Aldoa.
- d-tagatose 1-phosphate <-> dihydroxyacetone phosphate + d-glyceraldehyde in the cytosol. D-Tagatose 1-Phosphate D-Glyceraldehyde-3-Phosphate-Lyase, encoded by Aldob.
- atp c10h12n5o13p3 + d-tagatose -> H+ + adp c10h12n5o10p2 + d-tagatose 1-phosphate in the cytosol. ketohexokinase (D-tagatose), encoded by Khk.
- h2o + lactose c12h22o11 -> d-galactose + d-glucose in the extracellular space. b-galactosidase, extracellular (EC 3.2.1.108, 3.2.1.23), encoded by Lct or Glb1.
- h2o + lactose -> d-galactose + d-glucose in the lysosome. b-galactosidase,lysosomal (EC 3.2.1.108, 3.2.1.23), encoded by (Ctsa and Glb1 and Galns and Neu1) or (Ctsa and Glb1).
- udpgalactose + d-glucose -> H+ + udp c9h11n2o12p2 + lactose c12h22o11 in the Golgi apparatus. UDPgalactose:D-glucose 4-beta-D-galactosyltransferase, Golgi apparatus (EC 2.4.1.22), encoded by (B4galt1 and Lalba) or (B4galt2 and Lalba).

Genes: Aldob, Galk1, Galk2, Akr1b1, Akr1b8, Akr1a1, Galt, Ugp2, Lct, Khk, Aldoc, Aldoa, Glb1, Ctsa, Galns, Neu1, Gale, LOC100759306, B4galt1, Lalba, B4galt2